One subsystem of AGORA2 Lactobacillus reuteri I49, a genome-scale metabolic model of Lactobacillus reuteri I49, version 2.01: 6 reactions and 3 genes.
Reactions are grouped by the subsystem they have in other AGORA2 strains.

- 4-(cytidine 5-diphospho)-2-C-methyl-D-erythritol + ATP → 2-phospho-4-(cytidine 5-diphospho)-2-C-methyl-D-erythritol + ADP + proton in the cytoplasm. 4-(cytidine 5-diphospho)-2-C-methyl-D-erythritol kinase (EC 2.7.1.148), encoded by Lactobacillus_reuteri_I49__.RAST.CDS.1828. MetaNetX MNXR1102.
- Glyceraldehyde 3-phosphate + proton + Pyruvate → Carbon dioxide + 1-deoxy-D-xylulose 5-phosphate in the cytoplasm. 1-deoxy-D-xylulose 5-phosphate synthase (EC 4.1.3.37), encoded by Lactobacillus_reuteri_I49__.RAST.CDS.595. MetaNetX MNXR55306.
- 2-trans,6-trans,10-trans-geranylgeranyl diphosphate(3-) + Isopentenyl diphosphate → all-trans-Pentaprenyl diphosphate + Diphosphate in the cytoplasm. geranylgeranyltranstransferase (EC 2.5.1.81), encoded by Lactobacillus_reuteri_I49__.RAST.CDS.775. MetaNetX MNXR71442.
- Isopentenyl diphosphate + all-trans-Pentaprenyl diphosphate → all-trans-Hexaprenyl diphosphate + Diphosphate in the cytoplasm. trans-pentaprenyltranstransferase (EC 2.5.1.90), encoded by Lactobacillus_reuteri_I49__.RAST.CDS.775. MetaNetX MNXR74519.
- all-trans-Hexaprenyl diphosphate + Isopentenyl diphosphate → all-trans-Heptaprenyl diphosphate + Diphosphate in the cytoplasm. trans-hexaprenyltranstransferase (EC 2.5.1.30), encoded by unknown gene and Lactobacillus_reuteri_I49__.RAST.CDS.775. MetaNetX MNXR69238.
- all-trans-Heptaprenyl diphosphate + Isopentenyl diphosphate → all-trans-Octaprenyl diphosphate + Diphosphate in the cytoplasm. all-trans-Heptaprenyltransferase (EC 2.5.1.90), no gene assigned. MetaNetX MNXR74518.

Genes: Lactobacillus_reuteri_I49__.RAST.CDS.1828, Lactobacillus_reuteri_I49__.RAST.CDS.595, Lactobacillus_reuteri_I49__.RAST.CDS.775

Subsystem: Terpenoid backbone biosynthesis